One subsystem of GCA_000011065.1 (dienerlab/2026_strain_course), a genome-scale metabolic model of an organism or community that the file does not name: 7 reactions and 4 genes.

- ATP + L-Aspartate <-> ADP + 4-Phospho-L-aspartate in the cytosol. ATP:L-aspartate 4-phosphotransferase (EC 2.7.2.4), encoded by AE015928_1_1411 or AE015928_1_2462.
- Phosphate + NADP + L-Aspartate4-semialdehyde <-> H+ + NADPH + 4-Phospho-L-aspartate in the cytosol. L-Aspartate-4-semialdehyde:NADP+ oxidoreductase (phosphorylating) (EC 1.2.1.11), encoded by AE015928_1_3729.
- H+ + NADH + L-Aspartate4-semialdehyde -> NAD + L-Homoserine in the cytosol. L-Homoserine:NAD+ oxidoreductase (EC 1.1.1.3), encoded by AE015928_1_2462.
- ATP + L-Homoserine -> H+ + ADP + O-Phospho-L-homoserine in the cytosol. ATP:L-homoserine O-phosphotransferase (EC 2.7.1.39), no gene assigned.
- H2O + O-Phospho-L-homoserine <-> Phosphate + L-Threonine in the cytosol. O-phospho-L-homoserine phosphate-lyase (adding water;L-threonine-forming) (EC 4.2.3.1), encoded by AE015928_1_2460.
- H+ + NADPH + L-Aspartate4-semialdehyde -> NADP + L-Homoserine in the cytosol. L-Homoserine:NADP+ oxidoreductase (EC 1.1.1.3), encoded by AE015928_1_2462.
- H2O + 4-(Phosphonooxy)-threonine <-> Phosphate + 4-Hydroxy-L-threonine in the cytosol. O-Phospho-4-hydroxy-L-threonine phospho-lyase (adding water) (EC 4.2.3.1), encoded by AE015928_1_2460.

Genes: AE015928_1_1411, AE015928_1_2462, AE015928_1_2460, AE015928_1_3729

Subsystem: THRBIOSYN-GS